A KEGG organism pathway
Organism: Burkholderia multivorans ATCC BAA-247 (Prokaryotes > Bacteria > Betaproteobacteria > Burkholderia)
Derived from the reference map by orthology, which does not show that the pathway is active here.

Reaction sequence 1 (genes listed for only part of it)
1) GTP => 2,5-Diamino-6-(5-phospho-D-ribosylamino)pyrimidin-4(3H)-one. GTP + 4 H2O <=> Formate + 2,5-Diamino-6-(5-phospho-D-ribosylamino)pyrimidin-4(3H)-one + 2 Orthophosphate (R00425, EC 3.5.4.25). Catalysed by GTP cyclohydrolase II: ribA (NP80_4660); 3,4-dihydroxy 2-butanone 4-phosphate synthase / GTP cyclohydrolase II: ribB (NP80_1046).
2) 2,5-Diamino-6-(5-phospho-D-ribosylamino)pyrimidin-4(3H)-one => 5-Amino-6-(5'-phosphoribosylamino)uracil. 2,5-Diamino-6-(5-phospho-D-ribosylamino)pyrimidin-4(3H)-one + H2O <=> 5-Amino-6-(5'-phosphoribosylamino)uracil + Ammonia (R03459, EC 3.5.4.26). Catalysed by diaminohydroxyphosphoribosylaminopyrimidine deaminase / 5-amino-6-(5-phosphoribosylamino)uracil reductase: ribD (NP80_1049).
3) 5-Amino-6-(5'-phosphoribosylamino)uracil => 5-Amino-6-(5'-phospho-D-ribitylamino)uracil. 5-Amino-6-(5'-phospho-D-ribitylamino)uracil + NADP+ <=> 5-Amino-6-(5'-phosphoribosylamino)uracil + NADPH + H+ (R03458, EC 1.1.1.193). Catalysed by diaminohydroxyphosphoribosylaminopyrimidine deaminase / 5-amino-6-(5-phosphoribosylamino)uracil reductase: ribD.
4) 5-Amino-6-(5'-phospho-D-ribitylamino)uracil => 5-Amino-6-(1-D-ribitylamino)uracil. Reaction R07280. No gene is listed for this step.
5) New starting compound: D-Ribulose 5-phosphate => L-3,4-Dihydroxybutan-2-one 4-phosphate. D-Ribulose 5-phosphate <=> L-3,4-Dihydroxybutan-2-one 4-phosphate + Formate (R07281, EC 4.1.99.12). Catalysed by 3,4-dihydroxy 2-butanone 4-phosphate synthase: ribB (NP80_2823); 3,4-dihydroxy 2-butanone 4-phosphate synthase / GTP cyclohydrolase II: ribB.
6) 5-Amino-6-(1-D-ribitylamino)uracil + L-3,4-Dihydroxybutan-2-one 4-phosphate => 6,7-Dimethyl-8-(D-ribityl)lumazine. 5-Amino-6-(1-D-ribitylamino)uracil + L-3,4-Dihydroxybutan-2-one 4-phosphate <=> 6,7-Dimethyl-8-(D-ribityl)lumazine + 2 H2O + Orthophosphate (R04457, EC 2.5.1.78). Catalysed by 6,7-dimethyl-8-ribityllumazine synthase: ribH (NP80_1045).
7) 6,7-Dimethyl-8-(D-ribityl)lumazine => Riboflavin. 2 6,7-Dimethyl-8-(D-ribityl)lumazine <=> Riboflavin + 5-Amino-6-(1-D-ribitylamino)uracil (R00066, EC 2.5.1.9). Catalysed by riboflavin synthase: ribE (NP80_1048).
8) Riboflavin => FMN. ATP + Riboflavin <=> ADP + FMN (R00549, EC 2.7.1.26). Catalysed by riboflavin kinase / FMN adenylyltransferase: ribF (NP80_2655).
9) FMN => FAD. ATP + FMN <=> Diphosphate + FAD (R00161, EC 2.7.7.2). Catalysed by riboflavin kinase / FMN adenylyltransferase: ribF.

Further reactions
FMN => Reduced FMN. Reduced FMN + NAD+ <=> FMN + NADH + H+ (R05705, EC 1.5.1.36). Catalysed by flavin reductase (NADH): hpaC (NP80_3634), NP80_3647; flavin-dependent trigonelline monooxygenase, reductase component: NP80_5328, NP80_5323.
Reduced FMN => Dimethylbenzimidazole. Reduced FMN + Oxygen <=> Dimethylbenzimidazole + D-Erythrose 4-phosphate + H2O (R09083, EC 1.13.11.79). Catalysed by 5,6-dimethylbenzimidazole synthase: bluB (NP80_840).
Dimethylallyl phosphate + Reduced FMN => Prenylated FMNH2. Dimethylallyl phosphate + Reduced FMN <=> Prenylated FMNH2 + Orthophosphate (R11225, EC 2.5.1.129). Catalysed by flavin prenyltransferase: NP80_4932, NP80_539.
FMN => Reduced FMN. Reduced FMN + NADP+ <=> FMN + NADPH + H+ (R05706, EC 1.5.1.38). Catalysed by FMN reductase: msuE (NP80_5311), NP80_5057.
Riboflavin => Reduced riboflavin. Reduced riboflavin + NAD+ <=> Riboflavin + NADH + H+ (R09750, EC 1.5.1.36). Catalysed by flavin reductase (NADH): hpaC, NP80_3647.
FAD => FADH2. FADH2 + NAD+ <=> FAD + NADH + H+ (R09748, EC 1.5.1.36). Catalysed by flavin reductase (NADH): hpaC, NP80_3647; flavin-dependent trigonelline monooxygenase, reductase component: NP80_5328, NP80_5323.
Dimethylallyl diphosphate => Dimethylallyl phosphate. Dimethylallyl diphosphate + H2O <=> Dimethylallyl phosphate + Orthophosphate (R12896, EC 3.6.1.-). Catalysed by ADP-ribose diphosphatase: NP80_2355.

The pathway described above: Riboflavin metabolism - Burkholderia multivorans ATCC BAA-247
KEGG pathway bmul00740
Class: Metabolism > Metabolism of cofactors and vitamins
